AGORA2 Staphylococcus aureus subsp aureus 21195: CoA synthesis
Organism: Staphylococcus aureus subsp aureus 21195
11 reactions and 10 genes.

- apoprotein + CoA → acyl carrier protein + H+ + adenosine 3,5-bismonophosphate(4-) in the cytosol. acyl-carrier protein synthase (EC 2.7.8.7), encoded by SA21195_RS05315. MetaNetX MNXR81542.
- 3-methyl-2-oxobutanoate + H2O + 5,10-Methylenetetrahydrofolate → 2-Dehydropantoate + 5,6,7,8-Tetrahydrofolate in the cytosol. 3-methyl-2-oxobutanoate hydroxymethyltransferase (EC 2.1.2.11), encoded by 904728.3.1888.peg. MetaNetX MNXR3626.
- 2-Dehydropantoate + H+ + NADPH → NADP+ + (R)-Pantoate in the cytosol. 2-dehydropantoate 2-reductase (EC 1.1.1.169), encoded by 904728.3.1740.peg or 904728.3.1889.peg.
- beta-alanine + ATP + (R)-Pantoate → AMP + H+ + (R)-Pantothenate + Diphosphate in the cytosol. pantothenate synthase (EC 6.3.2.1), encoded by 904728.3.1887.peg. MetaNetX MNXR4088.
- ATP + (R)-Pantothenate → D-4-Phosphopantothenate + ADP + H+ in the cytosol. Pantothenate Kinase (EC 2.7.1.33), encoded by 904728.3.865_8.peg. Rhea 16376; KEGG R03018; MetaNetX MNXR103050.
- D-4-Phosphopantothenate + ATP + L-cysteine → N-((R)-4-Phosphopantothenoyl)-L-cysteine + AMP + H+ + Diphosphate in the cytosol. Phosphopantothenate-Cysteine Ligase (EC 6.3.2.-, 6.3.2.5), encoded by SA21195_RS05170. Rhea 25159; KEGG R04230; MetaNetX MNXR103120.
- N-((R)-4-Phosphopantothenoyl)-L-cysteine + H+ → CO2 + Pantetheine 4-phosphate in the cytosol. Phosphopantothenoylcysteine Decarboxylase (EC 4.1.1.36), encoded by 904728.3.201.peg. Rhea 16796; KEGG R03269; MetaNetX MNXR103098.
- ATP + H+ + Pantetheine 4-phosphate → Dephospho-CoA + Diphosphate in the cytosol. Phosphopantetheine Adenylyltransferase (Ec 2.7.7.3), encoded by 904728.3.2075_15.peg. MetaNetX MNXR4514.
- ATP + Dephospho-CoA → ADP + CoA + H+ in the cytosol. Dephospho Coenzyme A Kinase (EC 2.7.1.24), encoded by 904728.3.2427_12.peg. Rhea 18248; KEGG R00130; MetaNetX MNXR97762.
- ATP + pantetheine ⇌ ADP + H+ + Pantetheine 4-phosphate in the cytosol. ATP:Pantothenate 4-Phosphotransferase (EC 2.7.1.33), encoded by 904728.3.865_8.peg. MetaNetX MNXR5843.
- D-4-Phosphopantothenate + CTP + L-cysteine → N-((R)-4-Phosphopantothenoyl)-L-cysteine + CMP + H+ + Diphosphate in the cytosol. (R)-4-Phosphopantothenate:L-Cysteine Ligase Ec:6.3.2.5, encoded by 904728.3.201.peg. MetaNetX MNXR4400.

Genes: SA21195_RS05315, 904728.3.2427_12.peg, 904728.3.1740.peg, 904728.3.1889.peg, 904728.3.1888.peg, 904728.3.1887.peg, 904728.3.865_8.peg, 904728.3.201.peg, SA21195_RS05170, 904728.3.2075_15.peg